Galactose Degradation/Leloir Pathway (SMP0425872)

Organism: Escherichia coli (strain K12 / MC4100 / BW2952)
Category: Metabolite Pathway / Metabolic
Propagated by homology from SMP0000903

Summary
The degradation of galactose, also known as Leloir pathway, requires 3 main enzymes once Beta-D-galactose has been converted to galactose through an Aldose-1-epimerase. These are: galactokinase , galactose-1-phosphate uridylyltransferase and UDP-glucose 4-epimerase. Beta-D-galactose can be uptaken from the environment through a galactose proton symporter. It can also be produced by lactose degradation involving a lactose permease to uptake lactose from the environment and a beta-galactosidase to turn lactose into Beta-D-galactose. Galactose is degraded through the following process: Beta-D-galactose is introduced into the cytoplasm through a galactose proton symporter, or it can be synthesized from an alpha lactose that is introduced into the cytoplasm through a lactose permease. Alpha lactose interacts with water through a beta-galactosidase resulting in a beta-D-glucose and beta-D-galactose. Beta-D-galactose is isomerized into D-galactose. D-Galactose undergoes phosphorylation through a galactokinase, hence producing galactose 1 phosphate. On the other side of the pathway, a gluose-1-phosphate (product of the interaction of alpha-D-glucose 6-phosphate with a phosphoglucomutase resulting in a alpha-D-glucose-1-phosphate, an isomer of Glucose 1-phosphate, or an isomer of Beta-D-glucose 1-phosphate) interacts with UTP and a hydrogen ion in order to produce a uridine diphosphate glucose. This is followed by the interaction of galactose-1-phosphate with an established amount of uridine diphosphate glucose through a galactose-1-phosphate uridylyltransferase, which in turn output a glucose-1-phosphate and a uridine diphosphate galactose. The glucose -1-phosphate is transformed into a uridine diphosphate glucose through UTP--glucose-1-phosphate uridylyltransferase. The product, uridine diphosphate glucose, can undergo a reversible reaction in which it can be turned into uridine diphosphategalactose through an UDP-glucose 4-epimerase, and so the cycle can keep going as long as more lactose or galactose is imported into the cell.